GCA_000156175.1 (dienerlab/2026_strain_course): glutathione-glutaredoxin redox reactions
Organism: an organism or community that the file does not name
3 reactions.

reaction | equation | compartment | EC | gene rule | PMID
Glutathione:protein-disulfide oxidoreductase | 2 GSH + Insulin <=> Oxidized glutathione + Insulin dithiol | cytosol | 1.8.4.2 | - | -
Glutathione:protein-disulfide oxidoreductase | Oxidized glutathione + Protein dithiol <=> 2 GSH + Protein disulfide | cytosol | 1.8.4.2 | - | -
glutaredoxin reductase | 2 GSH + glutaredoxin (oxidized) <=> Oxidized glutathione + glutaredoxin (reduced) | cytosol | 1.8.4.2 | - | -